192222.6 (emmamglass/ProbioticsAndWomensHealth): D-Alanine metabolism
Organism: Campylobacter jejuni subsp. jejuni NCTC 11168 = ATCC 700819
3 reactions and 4 genes.
The model file names no subsystems; reactions are grouped by the subsystem or pathway that their identifiers have in BiGG, VMH, KEGG or MetaCyc, so a group may be only a fragment of its pathway.
Identifiers like cff:CFF8240_1464 are KEGG genes, often of other species, which seem to stand in for this genome's matching genes.

1. ALAR (rxn38030_c), EC 5.1.1.1
   L-Alanine <=> D-Alanine  (cytosol)
   Genes: cje:Cj0905c

2. D-Alanine:poly(ribitol phosphate) ligase (AMP-forming) (rxn06227_c), EC 6.1.1.13
   D-Alanine + (Ribitol phosphate)n + ATP <=> O-D-Alanyl-poly(ribitol phosphate) + PPi + AMP + H+  (cytosol)
   Genes: cff:CFF8240_1464 or cjb:BN148_1307

3. ALAALAr (rxn38070_c), EC 6.3.2.4
   ATP + 2 D-Alanine => ADP + Phosphate + H+ + Ala-Ala  (cytosol)
   Genes: cje:Cj0798c

Genes: cff:CFF8240_1464, cjb:BN148_1307, cje:Cj0798c, cje:Cj0905c